Model Exported from COBRA Toolbox (VorholtLab/PhyllosphereDynamics): Glutathione metabolism
Organism: an organism or community that the file does not name
6 reactions and 14 genes.

- 2 Reduced glutathione + Hydrogen peroxide → Oxidized glutathione + 2 H_2O in the extracellular space. Glutathione peroxidase (EC 1.11.1.9), encoded by WP_236697131.1.
- Cys Gly + H_2O → L-Cysteine + Glycine in the cytosol. Alanyl aminopeptidase (cys-gly) (EC 3.4.11.1, 3.4.11.2, 3.4.11.23, 3.4.13.-, 3.4.13.18), encoded by WP_056430798.1 or WP_056432533.1 or WP_056433996.1 or WP_056434870.1 or WP_056437692.1 or WP_056438011.1 or (WP_056434870.1 and WP_056435014.1 and WP_056439144.1).
- ATP + L-Cysteine + L-Glutamate → ADP + Gamma-L-Glutamyl-L-cysteine + H+ + Phosphate in the cytosol. Gamma-glutamylcysteine synthetase (EC 6.3.2.2), encoded by WP_056436531.1.
- ATP + Gamma-L-Glutamyl-L-cysteine + Glycine → ADP + Reduced glutathione + H+ + Phosphate in the cytosol. Glutathione synthetase (EC 6.3.2.3), encoded by WP_056433310.1.
- 2 Reduced glutathione + Hydrogen peroxide → Oxidized glutathione + 2 H_2O in the cytosol. Glutathione peridoxase (EC 1.11.1.9), encoded by WP_042488670.1 or WP_056439494.1 or WP_236697131.1.
- 5-Oxoproline + ATP + 2 H_2O → ADP + L-Glutamate + H+ + Phosphate in the cytosol. 5-Oxoproline amidohydrolase (ATP-hydrolysing) (ir) (EC 3.5.2.9), encoded by WP_236697173.1.